Gut microbiome atlas model msp_0230, a genome-scale metabolic model of Alistipes inops == Tidjanibacter massiliensis (metagenomic species pangenome msp_0230): subsystems with one or two reactions
The model file names no subsystems; reactions are grouped by the subsystem or pathway that their identifiers have in BiGG, VMH, KEGG or MetaCyc, so a group may be only a fragment of its pathway.

- H2O + PPi → 2 Phosphate + 2 H+ in the cytosol. Pyrophosphate phosphohydrolase (EC 3.6.1.1), no gene assigned.
Subsystem: (aminomethyl)phosphonate degradation

- NAD + CoA + Pyruvate → NADH + CO2 + Acetyl-CoA in the cytosol. pyruvate:NAD+ 2-oxidoreductase (CoA-acetylating) (EC 1.2.4.1, 1.8.1.4, 2.3.1.12, 1.2.1.51), no gene assigned.
Subsystem: pyruvate fermentation to acetate and lactate I

- 2 O2- → O2 + H2O2 in the cytosol. Superoxide:superoxide oxidoreductase (EC 1.15.1.1), no gene assigned.
Subsystem: superoxide radicals degradation

- H2O + Glucose-1-phosphate → Phosphate + D-Glucose + H+ in the cytosol. D-Glucose-1-phosphate phosphohydrolase (EC 3.1.3.10), no gene assigned.
Subsystem: glucose and glucose-1-phosphate degradation

- L-Alanine ⇌ D-Alanine in the cytosol. L-Alanine racemase (EC 5.1.1.1), no gene assigned.
- ATP + 2 D-Alanine → ADP + Phosphate + H+ + Ala-Ala in the cytosol. D-AlanineD-Alanine ligase (ADP-forming) (EC 6.3.2.4), no gene assigned.
Subsystem: D-Alanine metabolism

- H2O + GTP → Formate + H+ + 7,8-Dihydroneopterin 3'-triphosphate in the cytosol. GTP 7,8-8,9-dihydrolase (EC 3.5.4.16), no gene assigned.
- ATP + H+ + 2,3-Dihydroxybenzoate ⇌ PPi + (2,3-Dihydroxybenzoyl)adenylate in the cytosol. ATP:2,3-dihydroxybenzoate adenylyltransferase (EC 2.7.7.58, 6.3.2.-), no gene assigned.
Subsystem: superpathway of chorismate metabolism

- D-fructose-6-phosphate + Glyceraldehyde3-phosphate ⇌ D-Xylulose5-phosphate + D-Erythrose4-phosphate in the cytosol. D-Fructose 6-phosphate:D-glyceraldehyde-3-phosphate glycolaldehyde (EC 2.2.1.1), no gene assigned.
- Sedoheptulose 1,7-bisphosphate ⇌ Glycerone-phosphate + D-Erythrose4-phosphate in the cytosol. Sedoheptulose 1,7-bisphosphate D-glyceraldehyde-3-phosphate-lyase (EC 4.1.2.13), no gene assigned.
Subsystem: Carbon fixation in photosynthetic organisms

- HMG-CoA ⇌ Acetyl-CoA + Acetoacetate in the cytosol. (S)-3-Hydroxy-3-methylglutaryl-CoA acetoacetate-lyase (EC 4.1.3.4), no gene assigned.
Subsystem: Synthesis and degradation of ketone bodies

- D-Arabinose5-phosphate ⇌ D-Ribulose5-phosphate in the cytosol. D-Arabinose-5-phosphate ketol-isomerase (EC 5.3.1.13), no gene assigned.
Subsystem: superpathway of (Kdo)2-lipid A biosynthesis

- UDP-galactose + Undecaprenylphosphate ⇌ UMP + alpha-D-Galactosyl-diphosphoundecaprenol in the cytosol. UDP galactose:undecaprenyl-phosphate galactose phosphotransferase (EC 2.7.8.6), no gene assigned.
Subsystem: succinoglycan biosynthesis

- NADH + H+ + 5-Dehydrogluconate → NAD + GLCN in the cytosol. D-Gluconate:NAD+ 5-oxidoreductase (EC 1.1.1.69), no gene assigned.
- NADPH + H+ + 5-Dehydrogluconate → NADP + GLCN in the cytosol. D-Gluconate:NADP+ 5-oxidoreductase (EC 1.1.1.69), no gene assigned.
Subsystem: L-idonate degradation

- ATP + Sedoheptulose7-phosphate → ADP + Sedoheptulose 1,7-bisphosphate in the cytosol. ATP:Sedoheptulose 7-phosphate 1-phosphotransferase (EC 2.7.1.11), no gene assigned.
Subsystem: sedoheptulose bisphosphate bypass

- NADPH + H+ + Progesterone → NADP + 5alpha-Pregnane-3,20-dione in the cytosol. 5alpha-pregnane-3,20-dione:NADP+ 5-oxidoreductase (EC 1.3.1.30), no gene assigned.
- NADPH + H+ + DOC ⇌ NADP + Allopregnane-21-ol-3,20-dione in the cytosol. 5alpha-Dihydrodeoxycorticosterone:NADP+ 5-oxidoreductase (EC 1.3.1.30), no gene assigned.
Subsystem: Steroid hormone biosynthesis

- Pyruvate + L-Aspartate4-semialdehyde → 2 H2O + H+ + Dihydrodipicolinate in the cytosol. L-Aspartate-4-semialdehyde hydro-lyase (adding pyruvate and (EC 4.2.1.52), no gene assigned.
Subsystem: L-lysine biosynthesis I

- NADH + H+ + D-Lactaldehyde → NAD + (R)-1,2-Propanediol in the cytosol. (R)-Propane-1,2-diol:NAD+ oxidoreductase (EC 1.1.1.77), no gene assigned.
Subsystem: methylglyoxal degradation VI

- H2O + NAD + 4-Trimethylammoniobutanal → NADH + 2 H+ + gamma-butyrobetaine in the cytosol. 4-Trimethylammoniobutanal:NAD+ 1-oxidoreductase (EC 1.2.1.3, 1.2.1.47), no gene assigned.
- Glycine + 4-Trimethylammoniobutanal ⇌ 3-Hydroxy-N6,N6,N6-trimethyl-L-lysine in the cytosol. 5,10-Methylenetetrahydrofolate:glycine hydroxymethyltransferase (EC 2.1.2.1, 4.1.2.-), no gene assigned.
Subsystem: Lysine degradation

- Pyruvate + Ciliatine ⇌ L-Alanine + Phosphonoacetaldehyde in the cytosol. (2-Aminoethyl)phosphonate:pyruvate aminotransferase (EC 2.6.1.37), no gene assigned.
Subsystem: Phosphonate and phosphinate metabolism

- H2O + NADP + 2,4-Diaminopentanoate ⇌ NADPH + NH3 + H+ + 2-Amino-4-oxopentanoate in the cytosol. D-threo-2,4-diaminopentanoate:NADP+ oxidoreductase(phosphorylating) (EC 1.2.1.12, 1.4.1.12), no gene assigned.
Subsystem: D-Arginine and D-ornithine metabolism

- H2O + 3-Ketolactose → beta-D-Glucose + 3-Keto-beta-D-galactose in the cytosol. 3-Ketolactose galactohydrolase (EC 3.2.1.23), no gene assigned.
Subsystem: lactose degradation II

- H2O + Selenocystathionine → NH3 + Pyruvate + Selenohomocysteine in the cytosol. Selenocystathionine L-homocysteine-lyase (deaminating) (EC 4.4.1.8), no gene assigned.
- 3 NADPH + 3 H+ + Selenite → 3 H2O + 3 NADP + Selenide in the cytosol. Hydrogen selenide:NADP+ oxidoreductase (EC 1.8.1.-), no gene assigned.
Subsystem: Selenocompound metabolism

- NAD + Phthalate-4,5-cis-dihydrodiol → NADH + H+ + 4,5-Dihydroxyphthalate in the cytosol. cis-4,5-dihydroxycyclohexa-1(6),2-diene-1,2-dicarboxylate:NAD+ (EC 1.3.1.64), no gene assigned.
Subsystem: Polycyclic aromatic hydrocarbon degradation

- H2O + Chloroacetic acid ⇌ H+ + Cl- + Glycolate in the cytosol. Chloroacetic acid halidohydrolase (EC 3.8.1.2, 3.8.1.3), no gene assigned.
Subsystem: Chlorocyclohexane and chlorobenzene degradation

- H2O + Acrylamide → NH3 + Acrylate in the cytosol. AMID5 (EC 3.5.1.4), no gene assigned.
- NH3 + PACT → 2 H2O + H+ + Benzyl cyanide in the cytosol. phenylacetonitrile aminohydrolase (EC 3.5.5.1), no gene assigned.
Subsystem: Styrene degradation

- UDP-N-acetyl-D-mannosamine + Undecaprenyl diphospho N-acetyl-glucosamine ⇌ UDP + N-Acetyl-beta-D-mannosaminyl-1,4-N-acetyl-D- glucosaminyldiphosphoundecaprenol in the cytosol. UDP-N-acetyl-D-mannosamine:N-acetyl-beta-D- (EC 2.4.1.187), no gene assigned.
Subsystem: poly(ribitol phosphate) wall teichoic acid biosynthesis I (B. subtilis)

- H2O + Crotonyl-CoA ⇌ 3-Hydroxybutanoyl-CoA in the cytosol. rxn03874 (EC 4.2.1.17), no gene assigned.
Subsystem: unsaturated, even numbered fatty acid beta-oxidation

- (Hydroxymethylphenyl)succinyl-CoA → H2O + E-Phenylitaconyl-CoA in the cytosol. rxn03878 (EC 4.2.1.-), no gene assigned.
Subsystem: Toluene degradation

- NADH + FMN + H+ → NAD + FMNH2 in the cytosol. FMNH2:NAD+ oxidoreductase (EC 1.5.1.29), no gene assigned.
- NADPH + FMN + H+ → NADP + FMNH2 in the cytosol. FMNH2:NADP+ oxidoreductase (EC 1.5.1.29), no gene assigned.
Subsystem: Butirosin and neomycin biosynthesis

- H2O + NAD + Perillaldehyde → NADH + 2 H+ + Perillic acid in the cytosol. Aldehyde:NAD+ oxidoreductase (EC 1.2.1.3), no gene assigned.
Subsystem: Limonene and pinene degradation

- 2-Oxoglutarate + dTDP-3-amino-3,6-dideoxy-D-glucose → L-Glutamate + dTDP-3-oxo-6-deoxy-D-glucose in the cytosol. rxn04285 (EC 2.6.1.89), no gene assigned.
- 2-Oxoglutarate + dTDP-3-amino-3,4,6-trideoxy-D-glucose → L-Glutamate + dTDP-3-oxo-4,6-dideoxy-D-glucose in the cytosol. rxn04288 (EC 2.6.1.-), no gene assigned.
Subsystem: Polyketide sugar unit biosynthesis

- ribose-5-phosphate + Aminofructose 6-phosphate → Sedoheptulose7-phosphate + Iminoerythrose 4-phosphate in the cytosol. sedoheptulose-7-phosphate:D-glyceraldehyde-3-phosphate (EC 2.2.1.1), no gene assigned.
Subsystem: Biosynthesis of ansamycins

- NADH + H+ + 1-Naphthaldehyde → NAD + 1-Naphthalenemethanol in the cytosol. alcohol:NAD+ oxidoreductase (EC 1.1.1.1), no gene assigned.
- NADH + H+ + 2-Naphthaldehyde → NAD + (2-Naphthyl)methanol in the cytosol. alcohol:NAD+ oxidoreductase (EC 1.1.1.1), no gene assigned.
Subsystem: Naphthalene degradation

- FADH2 + 5-Carboxy-2-pentenoyl-CoA → FAD + Adipyl-CoA in the cytosol. dicarboxylate acyl-coa dehydrogenase (c6:0) (EC 1.3.99.-), no gene assigned.
Subsystem: Caprolactam degradation

- GDP-4-dehydro-D-rhamnose ⇌ GDP-4-keto-6-L-deoxygalactose in the cytosol. rxn04865 (EC 1.1.1.271), no gene assigned.
Subsystem: colanic acid building blocks biosynthesis

- S-Adenosyl-homocysteine + H+ + Precorrin 2 → S-Adenosyl-L-methionine + Precorrin 1 in the cytosol. S-adenosyl-L-methionine:precorrin-1 C-methyltransferase (EC 2.1.1.107), no gene assigned.
- S-Adenosyl-homocysteine + H+ + Precorrin 1 → S-Adenosyl-L-methionine + UroporphyrinogenIII in the cytosol. S-adenosyl-L-methionine:uroporphyrinogen-III C-methyltransferase (EC 2.1.1.107), no gene assigned.
Subsystem: adenosylcobalamin biosynthesis II (aerobic)

- S-Adenosyl-L-methionine + Sarcosine → S-Adenosyl-homocysteine + H+ + Dimethylglycine in the cytosol. S-adenosyl-L-methionine:sarcosine N-methyltransferase (EC 2.1.1.156, 2.1.1.157), no gene assigned.
- S-Adenosyl-homocysteine + H+ + BET → S-Adenosyl-L-methionine + Dimethylglycine in the cytosol. S-adenosyl-L-methionine:N,N-dimethylglycine N-methyltransferase (EC 2.1.1.157), no gene assigned.
Subsystem: glycine betaine biosynthesis IV (from glycine)

- NAD + Tetrahydropteridine → NADH + H+ + Dihydropteridine in the cytosol. 5,6,7,8-tetrahydropteridine:NADH+ oxidoreductase (EC 1.5.1.34), no gene assigned.
- NADP + Tetrahydropteridine → NADPH + H+ + Dihydropteridine in the cytosol. 5,6,7,8-tetrahydropteridine:NADPH+ oxidoreductase (EC 1.5.1.34), no gene assigned.
Subsystem: tetrahydropteridine recycling

- 4-Aminobutanal → H2O + 1-Pyrroline in the cytosol. rxn05118 (EC 2.6.1.82), no gene assigned.
Subsystem: superpathway of L-arginine and L-ornithine degradation

- ATP + CoA + H+ + Myristic acid → PPi + AMP + Myristoyl-CoA in the cytosol. fatty-acid--CoA ligase (tetradecanoate) (EC 6.2.1.3), no gene assigned.
Subsystem: long-chain fatty acid activation

- GDP-mannose + Dolichyl phosphate ⇌ GDP + Dolichyl phosphate D-mannose in the cytosol. GDPmannose:dolichyl-phosphate O-beta-D-mannosyltransferase (EC 2.4.1.83), no gene assigned.
Subsystem: N-Glycan biosynthesis

- H2O + GM2 → N-Acetyl-D-chondrosamine + GM3 in the cytosol. N-Acetyl-D-galactosaminyl-(N-acetylneuraminyl)-D-galactosyl-D- (EC 3.2.1.52), no gene assigned.
Subsystem: Glycosphingolipid biosynthesis - ganglio series

- H2O + Penam → H+ + Penicilloic acid in the cytosol. Penicillin hydrolase (EC 3.5.2.6), no gene assigned.
Subsystem: Penicillin and cephalosporin biosynthesis

- 2 ATP + NH3 + H2CO3 → 2 ADP + Phosphate + H+ + Carbamoylphosphate in the cytosol. rxn07456 (EC 6.3.5.5), no gene assigned.
Subsystem: UREA CYCLE

- H2O + Ala-Ala ⇌ 2 D-Alanine in the cytosol. D-Ala-D-Ala dipeptidase (EC 3.4.13.22, 3.4.17.14), no gene assigned.
Subsystem: vancomycin resistance I

- Octanoyl-ACP + Apoprotein → H+ + ACP + Protein N6-(octanoyl)lysine in the cytosol. octanoyl-[acp]:protein N6-octanoyltransferase (EC 2.3.1.181), no gene assigned.
- 2 S-Adenosyl-L-methionine + 2 S + Protein N6-(octanoyl)lysine → 2 L-Methionine + 2 5'-Deoxyadenosine + Protein N6-(lipoyl)lysine in the cytosol. protein N6-(octanoyl)lysine:sulfur sulfurtransferase (EC 2.8.1.8), no gene assigned.
Subsystem: Lipoic acid metabolism

- NAD + CoA + 2-Oxoglutarate → NADH + CO2 + Succinyl-CoA in the cytosol. 2-Oxogluterate dehydrogenase (EC 1.2.4.2, 1.8.1.4, 2.3.1.61), no gene assigned.
Subsystem: superpathway of cytosolic glycolysis (plants), pyruvate dehydrogenase and TCA cycle

- NADH + H+ + (2E)-Hexadecenoyl-[acp] → NAD + Palmitoyl-ACP in the cytosol. enoyl-[acyl-carrier-protein] reductase (NADH) (n-C16:0) (EC 1.3.1.9), no gene assigned.
- H2O + Palmitoyl-ACP → H+ + Palmitate + ACP in the cytosol. fatty-acyl-ACP hydrolase (EC 3.1.2.14), no gene assigned.
Subsystem: superpathway of fatty acid biosynthesis II (plant)

- NADPH + H+ + (2E)-Hexadecenoyl-[acp] → NADP + Palmitoyl-ACP in the cytosol. enoyl-[acyl-carrier-protein] reductase (NADPH) (n-C16:0) (EC 1.3.1.10), no gene assigned.
Subsystem: palmitate biosynthesis I (animals and fungi)

- Acetyl-CoA + Spermidine → CoA + H+ + N1-Acetylspermidine in the cytosol. Spermidine acetyltransferase (EC 2.3.1.57), no gene assigned.
Subsystem: spermine and spermidine degradation I

- Glycerol-3-phosphate + strcoa → CoA + 1-octadecanoyl-sn-glycerol 3-phosphate in the cytosol. stearoyl-glycerol-3-phosphate O-acyltransferase (EC 2.3.1.15), no gene assigned.
Subsystem: superpathway of phospholipid biosynthesis I (bacteria)

- H2O + Luteolin 7-O-[beta-D-glucuronosyl-(1->2)-beta-D-glucuronide]-4'-O-beta-D- glucuronide → Glucuronate + Luteolin 7-O-beta-D-diglucuronide in the cytosol. beta-D-glucuronoside glucuronosohydrolase (EC 3.2.1.31), no gene assigned.
Subsystem: Flavone and flavonol biosynthesis

- H2O + O2 + S-Sulfanylglutathione → GSH + Sulfite in the cytosol. S-sulfanylglutathione:oxygen oxidoreductase (EC 1.13.11.18), no gene assigned.
Subsystem: sulfide oxidation III (persulfide dioxygenase)

- NADP + L-Sorbosonate ⇌ NADPH + H+ + 2,5-diketo-D-gluconate in the cytosol. 2-dehydro-L-idonate:NADP+ 5-oxidoreductase (EC 1.1.1.274), no gene assigned.
Subsystem: ketogluconate metabolism

- ADP [cytosol] + Phosphate [cytosol] + 4 H+ [extracellularC] → H2O [cytosol] + ATP [cytosol] + 3 H+ [cytosol]. ATP synthase (four protons for one ATP) (periplasm) (EC 3.6.3.14, 7.1.2.2), no gene assigned.
Subsystem: ATP biosynthesis

- ADP + Phosphate + Isovaleryl-CoA → ATP + CoA + Isovaleric acid in the cytosol. 4-Methyl-2-oxopentanoate:NAD+ oxidoreductase (EC 1.2.1.25), no gene assigned.
Subsystem: L-leucine degradation I